Membrane bioenergetics in an organism or community that the file does not name
Subsystem of LLm2 (Chrats-Melkonian/mi_cheese), a genome-scale metabolic model of an organism or community that the file does not name. It holds 3 reactions and 4 genes.
The model file names no subsystems; reactions are grouped by the subsystem or pathway that their identifiers have in BiGG, VMH, KEGG or MetaCyc, so a group may be only a fragment of its pathway.

1. FMN reductase  NADPH dependent (FMNRy)
   FMN + H+ + NADPH => NADP+ + Flavin mononucleotide reduced  (cytosol)
   Genes: CHCC6086_ID_6_171

2. Menaquinol oxidase  71 protons (CYTB_B2)
   2 H+ [cytosol] + 0.5 O2 [cytosol] + Menaquinol 7 [cytosol] => H2O [cytosol] + 2 H+ [extracellular space] + Menaquinone 7 [cytosol]
   Genes: CHCC6086_ID_6_82 and CHCC6086_ID_6_83

3. NADH dehydrogenase  Menaquinone 7  no proton (NADH4)
   H+ + NADH + Menaquinone 7 => NAD+ + Menaquinol 7  (cytosol)
   Genes: CHCC6086_ID_23_27

Genes: CHCC6086_ID_6_82, CHCC6086_ID_6_83, CHCC6086_ID_6_171, CHCC6086_ID_23_27